Chloroalkane and chloroalkene degradation - Streptococcus pyogenes Alab49 (serotype M53)
KEGG pathway stz00625
Organism: Streptococcus pyogenes Alab49 (serotype M53) (Prokaryotes > Bacteria > Bacilli > Streptococcus)
Genes are placed on KEGG's reference pathway by orthology. The organism may not use every step.
Class: Metabolism > Xenobiotics biodegradation and metabolism

## Reactions
* trans-3-Chloro-2-propene-1-ol => trans-3-Chloroallyl aldehyde. trans-3-Chloro-2-propene-1-ol + NAD+ <=> trans-3-Chloroallyl aldehyde + NADH + H+ (R05233, EC 1.1.1.1). Catalysed by acetaldehyde dehydrogenase / alcohol dehydrogenase: adh2 (SPYALAB49_000069); alcohol dehydrogenase, propanol-preferring: adhA (SPYALAB49_000070).
* cis-3-Chloro-2-propene-1-ol => cis-3-Chloroallyl aldehyde. cis-3-Chloro-2-propene-1-ol + NAD+ <=> cis-3-Chloroallyl aldehyde + NADH + H+ (R05234, EC 1.1.1.1). Catalysed by acetaldehyde dehydrogenase / alcohol dehydrogenase: adh2; alcohol dehydrogenase, propanol-preferring: adhA.
